# Pyrimidine metabolism - Escherichia coli ATCC 8739
KEGG pathway ecl00240
Organism: Escherichia coli ATCC 8739 (Prokaryotes > Bacteria > Enterobacteria > Escherichia)
Derived from the reference map by orthology, which does not show that the pathway is active here.
Class: Metabolism > Nucleotide metabolism

## De novo pyrimidine biosynthesis, glutamine (+ PRPP) => UMP (module M00051, complete in this genome)
1. L-Glutamine => Carbamoyl phosphate. 2 ATP + L-Glutamine + HCO3- + H2O <=> 2 ADP + Orthophosphate + L-Glutamate + Carbamoyl phosphate (R00575, EC 6.3.5.5). Catalysed by carbamoyl-phosphate synthase large subunit: EcolC_3622; carbamoyl-phosphate synthase small subunit: EcolC_3623.
2. Carbamoyl phosphate => N-Carbamoyl-L-aspartate. Carbamoyl phosphate + L-Aspartate <=> Orthophosphate + N-Carbamoyl-L-aspartate (R01397, EC 2.1.3.2). Catalysed by aspartate carbamoyltransferase catalytic subunit: EcolC_3766; aspartate carbamoyltransferase regulatory subunit: EcolC_3767.
3. N-Carbamoyl-L-aspartate <=> (S)-Dihydroorotate. (S)-Dihydroorotate + H2O <=> N-Carbamoyl-L-aspartate (R01993, EC 3.5.2.3). Catalysed by dihydroorotase: EcolC_2538.
4. (S)-Dihydroorotate <=> Orotate. (S)-Dihydroorotate + Quinone <=> Orotate + Hydroquinone (R01868, EC 1.3.5.2). Catalysed by dihydroorotate dehydrogenase: EcolC_2651.
5. Orotate + 5-Phospho-alpha-D-ribose 1-diphosphate <=> Orotidine 5'-phosphate. Orotidine 5'-phosphate + Diphosphate <=> Orotate + 5-Phospho-alpha-D-ribose 1-diphosphate (R01870, EC 2.4.2.10). Catalysed by orotate phosphoribosyltransferase: EcolC_0069.
6. Orotidine 5'-phosphate => UMP. Orotidine 5'-phosphate <=> UMP + CO2 (R00965, EC 4.1.1.23). Catalysed by orotidine-5'-phosphate decarboxylase: EcolC_2345.

## Pyrimidine deoxyribonucleotide biosynthesis, UDP => dTTP (module M00938, complete in this genome)
1. UDP => dUDP. dUDP + Thioredoxin disulfide + H2O <=> Thioredoxin + UDP (R02018, EC 1.17.4.1). Catalysed by ribonucleoside-diphosphate reductase alpha chain: EcolC_1031, EcolC_1417; ribonucleoside-diphosphate reductase beta chain: EcolC_1030, EcolC_1416.
2. dUDP <=> dUTP. ATP + dUDP <=> ADP + dUTP (R02331, EC 2.7.4.6). Catalysed by nucleoside-diphosphate kinase: EcolC_1159.
3. dUTP => dUMP. dUTP + H2O <=> dUMP + Diphosphate (R02100, EC 3.6.1.23). Catalysed by dUTP diphosphatase: EcolC_0071.
4. dUMP => dTMP. dUMP + 5,10-Methylenetetrahydrofolate <=> Dihydrofolate + dTMP (R02101, EC 2.1.1.45). Catalysed by thymidylate synthase: EcolC_0888.
5. dTMP => dTDP. ATP + dTMP <=> ADP + dTDP (R02094, EC 2.7.4.9). Catalysed by dTMP kinase: EcolC_2503.
6. dTDP <=> dTTP. ATP + dTDP <=> ADP + dTTP (R02093, EC 2.7.4.6). Catalysed by nucleoside-diphosphate kinase: EcolC_1159.

## Pyrimidine ribonucleotide biosynthesis, UMP => UDP/UTP,CDP/CTP (module M00052, complete in this genome)
1. UMP <=> UDP. ATP + UMP <=> ADP + UDP (R00158, EC 2.7.4.22). Catalysed by uridylate kinase: EcolC_3489.
2. UDP <=> UTP. ATP + UDP <=> ADP + UTP (R00156, EC 2.7.4.6). Catalysed by nucleoside-diphosphate kinase: EcolC_1159.
3. UTP => CTP. ATP + UTP + Ammonia <=> ADP + Orthophosphate + CTP (R00571, EC 6.3.4.2). Catalysed by CTP synthase: EcolC_0932. Alternatively: ATP + UTP + L-Glutamine + H2O <=> ADP + Orthophosphate + CTP + L-Glutamate (R00573, EC 6.3.4.2). Catalysed by CTP synthase: EcolC_0932.
4. CTP <=> CDP. ATP + CDP <=> ADP + CTP (R00570, EC 2.7.4.6). Catalysed by nucleoside-diphosphate kinase: EcolC_1159.

## Pyrimidine degradation, uracil => 3-hydroxypropanoate (module M00939, complete in this genome)
1. Uracil => (Z)-3-Ureidoacrylate peracid. Uracil + Reduced FMN + Oxygen <=> (Z)-3-Ureidoacrylate peracid + FMN (R09936, EC 1.14.99.46). Catalysed by pyrimidine oxygenase: EcolC_2583; flavin reductase: EcolC_2588.
2. (Z)-3-Ureidoacrylate peracid => (Z)-3-Peroxyaminoacrylate. (Z)-3-Ureidoacrylate peracid + H2O <=> (Z)-3-Peroxyaminoacrylate + Carbamate (R09947, EC 3.5.1.110). Catalysed by ureidoacrylate peracid hydrolase: EcolC_2584.
3. (Z)-3-Peroxyaminoacrylate <=> Aminoacrylate (R09982). Catalysed by aminoacrylate peracid reductase: EcolC_2585.
4. Aminoacrylate => 3-Oxopropanoate. Aminoacrylate + H2O <=> 3-Oxopropanoate + Ammonia (R09983, EC 3.5.1.-). Catalysed by aminoacrylate hydrolase: EcolC_2586.
5. 3-Oxopropanoate => 3-Hydroxypropanoate. 3-Hydroxypropanoate + NADP+ <=> 3-Oxopropanoate + NADPH + H+ (R09289, EC 1.1.1.-). Catalysed by 3-hydroxypropanoate dehydrogenase: EcolC_2587; 3-hydroxy acid dehydrogenase / malonic semialdehyde reductase: EcolC_2119.

## Deoxyribonucleotide biosynthesis, ADP/GDP/CDP/UDP => dATP/dGTP/dCTP/dUTP (module M00053, complete in this genome)
1. ADP => dADP. dADP + Thioredoxin disulfide + H2O <=> Thioredoxin + ADP (R02017, EC 1.17.4.1). Catalysed by ribonucleoside-diphosphate reductase alpha chain: EcolC_1031, EcolC_1417; ribonucleoside-diphosphate reductase beta chain: EcolC_1030, EcolC_1416.
2. dADP => dATP. ATP + dADP <=> ADP + dATP (R01137, EC 2.7.4.6). Catalysed by nucleoside-diphosphate kinase: EcolC_1159.
3. New starting compound: GDP => dGDP. dGDP + Thioredoxin disulfide + H2O <=> GDP + Thioredoxin (R02019, EC 1.17.4.1). Catalysed by ribonucleoside-diphosphate reductase alpha chain: EcolC_1031, EcolC_1417; ribonucleoside-diphosphate reductase beta chain: EcolC_1030, EcolC_1416.
4. dGDP => dGTP. ATP + dGDP <=> ADP + dGTP (R01857, EC 2.7.4.6). Catalysed by nucleoside-diphosphate kinase: EcolC_1159.
5. New starting compound: CDP => dCDP. dCDP + Thioredoxin disulfide + H2O <=> Thioredoxin + CDP (R02024, EC 1.17.4.1). Catalysed by ribonucleoside-diphosphate reductase alpha chain: EcolC_1031, EcolC_1417; ribonucleoside-diphosphate reductase beta chain: EcolC_1030, EcolC_1416.
6. dCDP <=> dCTP. ATP + dCDP <=> ADP + dCTP (R02326, EC 2.7.4.6). Catalysed by nucleoside-diphosphate kinase: EcolC_1159.
7. New starting compound: UDP => dUDP. Reaction R02018 (EcolC_1031, EcolC_1417, EcolC_1030, EcolC_1416), as in step 1 of module M00938.
8. dUDP <=> dUTP. Reaction R02331 (EcolC_1159), as in step 2 of module M00938.

## Pyrimidine degradation, uracil => beta-alanine, thymine => 3-aminoisobutanoate (module M00046, partly present)
1. Uracil <=> 5,6-Dihydrouracil. 5,6-Dihydrouracil + NAD+ <=> Uracil + NADH + H+ (R00977, EC 1.3.1.1). Catalysed by dihydropyrimidine dehydrogenase (NAD+) subunit PreT: EcolC_1502; dihydropyrimidine dehydrogenase (NAD+) subunit PreA: EcolC_1501.
2. 5,6-Dihydrouracil <=> 3-Ureidopropionate. 5,6-Dihydrouracil + H2O <=> 3-Ureidopropionate (R02269, EC 3.5.2.2). Catalysed by dihydropyrimidinase: EcolC_0835.
3. 3-Ureidopropionate => beta-Alanine. Reaction R00905. No gene is listed for this step.
4. New starting compound: Thymine <=> (R)-5,6-Dihydrothymine. (R)-5,6-Dihydrothymine + NAD+ <=> Thymine + NADH + H+ (R11026, EC 1.3.1.1). Catalysed by dihydropyrimidine dehydrogenase (NAD+) subunit PreT: EcolC_1502; dihydropyrimidine dehydrogenase (NAD+) subunit PreA: EcolC_1501.
5. (R)-5,6-Dihydrothymine <=> (R)-3-Ureidoisobutyrate. (R)-5,6-Dihydrothymine + H2O <=> (R)-3-Ureidoisobutyrate (R03055, EC 3.5.2.2). Catalysed by dihydropyrimidinase: EcolC_0835.
6. (R)-3-Ureidoisobutyrate => (R)-3-Amino-2-methylpropanoate. Reaction R04666. No gene is listed for this step.

## Further reactions
Uracil => UMP. UMP + Diphosphate <=> Uracil + 5-Phospho-alpha-D-ribose 1-diphosphate (R00966, EC 2.4.2.9). Catalysed by uracil phosphoribosyltransferase: EcolC_1178.
UMP => Uridine. UMP + H2O <=> Uridine + Orthophosphate (R00963, EC 3.1.3.5, 3.1.3.-). Catalysed by 5'-nucleotidase: EcolC_2981; 5'/3'-nucleotidase: EcolC_0968; pyrimidine 5'-nucleotidase: EcolC_3683; 5'-nucleotidase / UDP-sugar diphosphatase: EcolC_3136.
Uridine => UMP. ATP + Uridine <=> ADP + UMP (R00964, EC 2.7.1.48). Catalysed by uridine kinase: EcolC_1575.
Uracil <=> Pseudouridine 5'-phosphate. Uracil + D-Ribose 5-phosphate <=> Pseudouridine 5'-phosphate + H2O (R01055, EC 4.2.1.70). Catalysed by pseudouridylate synthase: EcolC_1483.
UMP => Uracil. UMP + H2O <=> Uracil + D-Ribose 5-phosphate (R12955, EC 3.2.2.10). Catalysed by pyrimidine/purine-5'-nucleotide nucleosidase: EcolC_0917.
Uridine => UMP. UTP + Uridine <=> UDP + UMP (R00967). Catalysed by uridine kinase: EcolC_1575.
Uridine => UMP. GTP + Uridine <=> GDP + UMP (R00968, EC 2.7.1.48). Catalysed by uridine kinase: EcolC_1575.
Uridine => UMP. ITP + Uridine <=> IDP + UMP (R00970). Catalysed by uridine kinase: EcolC_1575.
Uridine => Uracil. Uridine + H2O <=> Uracil + D-Ribose (R01080, EC 3.2.2.8). Catalysed by pyrimidine-specific ribonucleoside hydrolase: EcolC_2994; ribosylpyrimidine nucleosidase: EcolC_1486.
Uridine <=> Uracil. Uridine + Orthophosphate <=> Uracil + alpha-D-Ribose 1-phosphate (R01876, EC 2.4.2.2, 2.4.2.3). Catalysed by uridine phosphorylase: EcolC_4177; purine/pyrimidine-nucleoside phosphorylase: EcolC_3241.
Uridine => UMP. dGTP + Uridine <=> dGDP + UMP (R01880). Catalysed by uridine kinase: EcolC_1575.
Uridine => UMP. dTTP + Uridine <=> dTDP + UMP (R02097). Catalysed by uridine kinase: EcolC_1575.
Uridine => UMP. dCTP + Uridine <=> dCDP + UMP (R02327). Catalysed by uridine kinase: EcolC_1575.
Uridine => UMP. dUTP + Uridine <=> dUDP + UMP (R02332). Catalysed by uridine kinase: EcolC_1575.
dUMP => dUDP. ATP + dUMP <=> ADP + dUDP (R02098, EC 2.7.4.9). Catalysed by dTMP kinase: EcolC_2503.
dUMP => Deoxyuridine. dUMP + H2O <=> Deoxyuridine + Orthophosphate (R02102, EC 3.1.3.5, 3.1.3.89, 3.1.3.-). Catalysed by 5'-nucleotidase: EcolC_2981; 5'/3'-nucleotidase: EcolC_0968; 5'-deoxynucleotidase: EcolC_1361; pyrimidine 5'-nucleotidase: EcolC_3683; 5'-nucleotidase / UDP-sugar diphosphatase: EcolC_3136.
Deoxyuridine => dUMP. ATP + Deoxyuridine <=> ADP + dUMP (R02099, EC 2.7.1.21). Catalysed by thymidine kinase: EcolC_2389.
Deoxyuridine <=> Uracil. Deoxyuridine + Orthophosphate <=> Uracil + 2-Deoxy-D-ribose 1-phosphate (R02484, EC 2.4.2.3, 2.4.2.4). Catalysed by uridine phosphorylase: EcolC_4177; thymidine phosphorylase: EcolC_3674.
dTMP => Thymidine. dTMP + H2O <=> Thymidine + Orthophosphate (R01569, EC 3.1.3.5, 3.1.3.89, 3.1.3.-). Catalysed by 5'-nucleotidase: EcolC_2981; 5'/3'-nucleotidase: EcolC_0968; 5'-deoxynucleotidase: EcolC_1361; pyrimidine 5'-nucleotidase: EcolC_3683; 5'-nucleotidase / UDP-sugar diphosphatase: EcolC_3136.
Thymidine => dTMP. ATP + Thymidine <=> ADP + dTMP (R01567, EC 2.7.1.21). Catalysed by thymidine kinase: EcolC_2389.
dTMP => Thymine. dTMP + H2O <=> Thymine + 2-Deoxy-D-ribose 1-phosphate (R12956, EC 3.2.2.10). Catalysed by pyrimidine/purine-5'-nucleotide nucleosidase: EcolC_0917.
Thymidine <=> Thymine + 2-Deoxy-D-ribose 1-phosphate. Thymidine + Orthophosphate <=> Thymine + 2-Deoxy-D-ribose 1-phosphate (R01570, EC 2.4.2.2, 2.4.2.4). Catalysed by thymidine phosphorylase: EcolC_3674; purine/pyrimidine-nucleoside phosphorylase: EcolC_3241.
dTTP => dTMP. dTTP + H2O <=> dTMP + Diphosphate (R11323, EC 3.6.1.9, 3.6.1.-). Catalysed by nucleoside triphosphate diphosphatase: EcolC_0931; nucleoside triphosphate pyrophosphatase: EcolC_0459.
Ureidoacrylate => Aminoacrylate + Carbamate. Ureidoacrylate + H2O <=> Aminoacrylate + Carbamate (R09980, EC 3.5.1.110). Catalysed by ureidoacrylate peracid hydrolase: EcolC_2584.
UTP => UMP. UTP + H2O <=> UMP + Diphosphate (R00662, EC 3.6.1.9, 3.6.1.-). Catalysed by nucleoside triphosphate diphosphatase: EcolC_0931; nucleoside triphosphate pyrophosphatase: EcolC_0459; UTP pyrophosphatase: EcolC_0615.
UTP => dUTP. UTP + Formate <=> dUTP + CO2 + H2O (R11635, EC 1.1.98.6). Catalysed by ribonucleoside-triphosphate reductase (formate): EcolC_3773.
CTP => CMP. CTP + H2O <=> CMP + Diphosphate (R00515, EC 3.6.1.65, 3.6.1.9, 3.6.1.-). Catalysed by nucleoside triphosphate diphosphatase: EcolC_0931; nucleoside triphosphate pyrophosphatase: EcolC_0459; (d)CTP diphosphatase: EcolC_1873.
CMP => Cytosine. CMP + H2O <=> Cytosine + D-Ribose 5-phosphate (R00510, EC 3.2.2.10). Catalysed by pyrimidine/purine-5'-nucleotide nucleosidase: EcolC_0917.
Cytosine => Uracil. Cytosine + H2O <=> Uracil + Ammonia (R00974, EC 3.5.4.1). Catalysed by cytosine/creatinine deaminase: EcolC_3288.
Cytosine <=> Cytidine. Cytidine + Orthophosphate <=> Cytosine + alpha-D-Ribose 1-phosphate (R02296, EC 2.4.2.2). Catalysed by purine/pyrimidine-nucleoside phosphorylase: EcolC_3241.
Cytidine => CMP. ATP + Cytidine <=> ADP + CMP (R00513, EC 2.7.1.48). Catalysed by uridine kinase: EcolC_1575.
CMP => Cytidine. CMP + H2O <=> Cytidine + Orthophosphate (R00511, EC 3.1.3.5, 3.1.3.-). Catalysed by 5'-nucleotidase: EcolC_2981; 5'/3'-nucleotidase: EcolC_0968; pyrimidine 5'-nucleotidase: EcolC_3683; 5'-nucleotidase / UDP-sugar diphosphatase: EcolC_3136.
Cytidine => CMP. UTP + Cytidine <=> UDP + CMP (R00516). Catalysed by uridine kinase: EcolC_1575.
CMP <=> CDP. ATP + CMP <=> ADP + CDP (R00512, EC 2.7.4.25). Catalysed by CMP/dCMP kinase: EcolC_2686.
dCTP => dCMP. dCTP + H2O <=> dCMP + Diphosphate (R01668, EC 3.6.1.65). Catalysed by (d)CTP diphosphatase: EcolC_1873.
dCMP => Deoxycytidine. dCMP + H2O <=> Deoxycytidine + Orthophosphate (R01664, EC 3.1.3.5, 3.1.3.89, 3.1.3.-). Catalysed by 5'-nucleotidase: EcolC_2981; 5'/3'-nucleotidase: EcolC_0968; 5'-deoxynucleotidase: EcolC_1361; pyrimidine 5'-nucleotidase: EcolC_3683; 5'-nucleotidase / UDP-sugar diphosphatase: EcolC_3136.
dCMP <=> dCDP. ATP + dCMP <=> ADP + dCDP (R01665, EC 2.7.4.25). Catalysed by CMP/dCMP kinase: EcolC_2686.
2'-Deoxy-5-hydroxymethylcytidine-5'-diphosphate => 2'-Deoxy-5-hydroxymethylcytidine-5'-triphosphate. 2'-Deoxy-5-hydroxymethylcytidine-5'-diphosphate + ATP <=> 2'-Deoxy-5-hydroxymethylcytidine-5'-triphosphate + ADP (R00139, EC 2.7.4.6). Catalysed by nucleoside-diphosphate kinase: EcolC_1159.
Deoxycytidine => Deoxyuridine. Deoxycytidine + H2O <=> Deoxyuridine + Ammonia (R02485, EC 3.5.4.5). Catalysed by cytidine deaminase: EcolC_1505.
dCTP => dUTP. dCTP + H2O <=> dUTP + Ammonia (R02325, EC 3.5.4.13). Catalysed by dCTP deaminase: EcolC_1576.
Cytidine => CMP. GTP + Cytidine <=> GDP + CMP (R00517, EC 2.7.1.48). Catalysed by uridine kinase: EcolC_1575.
Cytidine => CMP. dATP + Cytidine <=> dADP + CMP (R01548). Catalysed by uridine kinase: EcolC_1575.
Cytidine => Uridine. Cytidine + H2O <=> Uridine + Ammonia (R01878, EC 3.5.4.5). Catalysed by cytidine deaminase: EcolC_1505.
Cytidine => CMP. dGTP + Cytidine <=> dGDP + CMP (R02091). Catalysed by uridine kinase: EcolC_1575.
Cytidine => Cytosine. Cytidine + H2O <=> Cytosine + D-Ribose (R02137, EC 3.2.2.8). Catalysed by pyrimidine-specific ribonucleoside hydrolase: EcolC_2994; ribosylpyrimidine nucleosidase: EcolC_1486.
Cytidine => CMP. dCTP + Cytidine <=> dCDP + CMP (R02371). Catalysed by uridine kinase: EcolC_1575.
Cytidine => CMP. dUTP + Cytidine <=> dUDP + CMP (R02372). Catalysed by uridine kinase: EcolC_1575.
CTP => dCTP. CTP + Formate <=> dCTP + CO2 + H2O (R11636, EC 1.1.98.6). Catalysed by ribonucleoside-triphosphate reductase (formate): EcolC_3773.
5-Methylcytosine => Thymine. 5-Methylcytosine + H2O <=> Thymine + Ammonia (R01411, EC 3.5.4.1). Catalysed by cytosine/creatinine deaminase: EcolC_3288.
Pseudouridine => Pseudouridine 5'-phosphate. ATP + Pseudouridine <=> ADP + Pseudouridine 5'-phosphate (R03315, EC 2.7.1.83). Catalysed by pseudouridine kinase: EcolC_1482.
2',3'-Cyclic UMP => 3'-UMP. 2',3'-Cyclic UMP + H2O <=> 3'-UMP (R03538, EC 3.1.4.16). Catalysed by 2',3'-cyclic-nucleotide 2'-phosphodiesterase / 3'-nucleotidase: EcolC_3793.
3'-UMP => Uridine. 3'-UMP + H2O <=> Uridine + Orthophosphate (R01877, EC 3.1.3.6). Catalysed by 2',3'-cyclic-nucleotide 2'-phosphodiesterase / 3'-nucleotidase: EcolC_3793; 5'/3'-nucleotidase: EcolC_0968.
2',3'-Cyclic CMP => 3'-CMP. 2',3'-Cyclic CMP + H2O <=> 3'-CMP (R03929, EC 3.1.4.16). Catalysed by 2',3'-cyclic-nucleotide 2'-phosphodiesterase / 3'-nucleotidase: EcolC_3793.
3'-CMP => Cytidine. 3'-CMP + H2O <=> Cytidine + Orthophosphate (R02370, EC 3.1.3.6). Catalysed by 2',3'-cyclic-nucleotide 2'-phosphodiesterase / 3'-nucleotidase: EcolC_3793; 5'/3'-nucleotidase: EcolC_0968.

## Modules complete in this genome
De novo pyrimidine biosynthesis, glutamine (+ PRPP) => UMP (M00051)
Pyrimidine ribonucleotide biosynthesis, UMP => UDP/UTP,CDP/CTP (M00052)
Deoxyribonucleotide biosynthesis, ADP/GDP/CDP/UDP => dATP/dGTP/dCTP/dUTP (M00053)
Pyrimidine deoxyribonucleotide biosynthesis, UDP => dTTP (M00938)
Pyrimidine degradation, uracil => 3-hydroxypropanoate (M00939)
